One subsystem of AGORA2 Escherichia coli KTE145, a genome-scale metabolic model of Escherichia coli KTE145, version 2.01: 18 reactions and 10 genes.

1. Hydrolysis of L-alanyl-L-aspartate, EC 3.4.11.23
   L-alanyl-L-aspartate + H2O <-> L-alanine + L-aspartate  (cytosol)
   Genes: (WK5_RS21405 or WP_001018194.1) or WK5_RS00805 or WK5_RS10535 or WK5_RS17780 or WK5_RS20960 or WK5_RS18310 or (WK5_RS09920 or WP_000133524.1) or (WK5_RS22615 or WK5_RS18310)

2. Hydrolysis of L-alanyl-L-glutamine, EC 3.4.11.23
   L-alanyl-L-glutamine + H2O <-> L-alanine + L-glutamine  (cytosol)
   Genes: (WK5_RS21405 or WP_001018194.1) or WK5_RS00805 or WK5_RS10535 or WK5_RS17780 or WK5_RS20960 or WK5_RS18310 or (WP_000133524.1 or WK5_RS09920) or (WK5_RS22615 or WK5_RS18310)

3. Hydrolysis of L-alanyl-L-glutamate, EC 3.4.11.23
   L-alanyl-L-glutamate + H2O <-> L-alanine + L-glutamate  (cytosol)
   Genes: (WK5_RS21405 or WP_001018194.1) or WK5_RS00805 or WK5_RS10535 or WK5_RS17780 or WK5_RS20960 or WK5_RS18310 or (WP_000133524.1 or WK5_RS09920) or (WK5_RS18310 or WK5_RS22615)

4. Hydrolysis of L-alanylglycine, EC 3.4.11.23
   L-alanylglycine + H2O <-> L-alanine + Glycine  (cytosol)
   Genes: (WP_001018194.1 or WK5_RS21405) or WK5_RS00805 or WK5_RS10535 or WK5_RS17780 or WK5_RS20960 or WK5_RS18310 or (WP_000133524.1 or WK5_RS09920) or (WK5_RS22615 or WK5_RS18310)

5. Hydrolysis of L-alanyl-L-histidine, EC 3.4.11.23
   L-alanyl-L-histidine + H2O <-> L-alanine + L-histidine  (cytosol)
   Genes: (WP_001018194.1 or WK5_RS21405) or WK5_RS00805 or WK5_RS10535 or WK5_RS17780 or WK5_RS20960 or WK5_RS18310 or (WP_000133524.1 or WK5_RS09920) or (WK5_RS18310 or WK5_RS22615)

6. Hydrolysis of L-alanyl-L-leucine, EC 3.4.11.23
   L-alanyl-L-leucine + H2O <-> L-alanine + L-leucine  (cytosol)
   Genes: (WP_001018194.1 or WK5_RS21405) or WK5_RS00805 or WK5_RS10535 or WK5_RS17780 or WK5_RS20960 or WK5_RS18310 or (WP_000133524.1 or WK5_RS09920) or (WK5_RS18310 or WK5_RS22615)

7. Hydrolysis of L-alanyl-L-threonine, EC 3.4.11.23
   L-alanyl-L-threonine + H2O <-> L-alanine + L-threonine  (cytosol)
   Genes: (WP_001018194.1 or WK5_RS21405) or WK5_RS00805 or WK5_RS10535 or WK5_RS17780 or WK5_RS20960 or WK5_RS18310 or (WK5_RS09920 or WP_000133524.1) or (WK5_RS22615 or WK5_RS18310)

8. Hydrolysis of L-methionyl-L-alanine, EC 3.4.11.23
   H2O + L-methionyl-L-alanine <-> L-alanine + L-methionine  (cytosol)
   Genes: (WK5_RS21405 or WP_001018194.1) or WK5_RS00805 or WK5_RS10535 or WK5_RS17780 or WK5_RS20960 or WK5_RS18310 or (WK5_RS09920 or WP_000133524.1) or (WK5_RS18310 or WK5_RS22615)

9. Hydrolysis of Glycyl-L-methionine, EC 3.4.11.23
   Glycyl-L-methionine + H2O <-> Glycine + L-methionine  (cytosol)
   Genes: (WP_001018194.1 or WK5_RS21405) or WK5_RS00805 or WK5_RS10535 or WK5_RS17780 or WK5_RS20960 or WK5_RS18310 or (WK5_RS09920 or WP_000133524.1) or (WK5_RS22615 or WK5_RS18310)

10. Hydrolysis of Glycyl-L-asparagine, EC 3.4.11.23
   Glycyl-L-asparagine + H2O <-> L-asparagine + Glycine  (cytosol)
   Genes: (WK5_RS21405 or WP_001018194.1) or WK5_RS00805 or WK5_RS10535 or WK5_RS17780 or WK5_RS20960 or WK5_RS18310 or (WP_000133524.1 or WK5_RS09920) or (WK5_RS22615 or WK5_RS18310)

11. Hydrolysis of Glycyl-L-aspartate, EC 3.4.11.23
   Glycyl-L-aspartate + H2O <-> L-aspartate + Glycine  (cytosol)
   Genes: (WP_001018194.1 or WK5_RS21405) or WK5_RS00805 or WK5_RS10535 or WK5_RS17780 or WK5_RS20960 or WK5_RS18310 or (WK5_RS09920 or WP_000133524.1) or (WK5_RS22615 or WK5_RS18310)

12. Hydrolysis of Glycyl-L-glutamine, EC 3.4.11.23
   Glycyl-L-glutamine + H2O <-> L-glutamine + Glycine  (cytosol)
   Genes: (WK5_RS21405 or WP_001018194.1) or WK5_RS00805 or WK5_RS10535 or WK5_RS17780 or WK5_RS20960 or WK5_RS18310 or (WP_000133524.1 or WK5_RS09920) or (WK5_RS18310 or WK5_RS22615)

13. Hydrolysis of Glycyl-L-glutamate, EC 3.4.11.23
   Glycyl-L-glutamate + H2O <-> L-glutamate + Glycine  (cytosol)
   Genes: (WP_001018194.1 or WK5_RS21405) or WK5_RS00805 or WK5_RS10535 or WK5_RS17780 or WK5_RS20960 or WK5_RS18310 or (WP_000133524.1 or WK5_RS09920) or (WK5_RS18310 or WK5_RS22615)

14. Hydrolysis of Glycylleucine, EC 3.4.11.2
   Glycylleucine + H2O <-> Glycine + L-leucine  (cytosol)
   Genes: (WK5_RS21405 or WP_001018194.1) or WK5_RS00805 or WK5_RS10535 or WK5_RS17780 or WK5_RS20960 or WK5_RS18310 or (WK5_RS09920 or WP_000133524.1) or (WK5_RS22615 or WK5_RS18310)

15. Hydrolysis of Glycylphenylalanine, EC 3.4.11.2
   Glycylphenylalanine + H2O <-> Glycine + L-phenylalanine  (cytosol)
   Genes: (WK5_RS21405 or WP_001018194.1) or WK5_RS00805 or WK5_RS10535 or WK5_RS17780 or WK5_RS20960 or WK5_RS18310 or (WP_000133524.1 or WK5_RS09920) or (WK5_RS22615 or WK5_RS18310)

16. Hydrolysis of Prolylglycine, EC 3.4.13.18
   Glycylproline + H2O <-> Glycine + L-proline  (cytosol)
   Genes: (WP_001018194.1 or WK5_RS21405) or WK5_RS00805 or WK5_RS10535 or WK5_RS17780 or WK5_RS20960 or WK5_RS18310 or (WK5_RS09920 or WP_000133524.1) or (WK5_RS18310 or WK5_RS22615)

17. Hydrolysis of Glycyl-L-tyrosine, EC 3.4.11.23
   Glycyl-L-tyrosine + H2O <-> Glycine + L-tyrosine  (cytosol)
   Genes: (WK5_RS21405 or WP_001018194.1) or WK5_RS00805 or WK5_RS10535 or WK5_RS17780 or WK5_RS20960 or WK5_RS18310 or (WP_000133524.1 or WK5_RS09920) or (WK5_RS18310 or WK5_RS22615)

18. Gly-Cys aminopeptidase
   Gly-Cys + H2O -> L-cysteine + Glycine  (cytosol)
   Genes: (WK5_RS21405 or WP_001018194.1) or WK5_RS00805 or WK5_RS10535 or WK5_RS17780 or WK5_RS20960 or WK5_RS18310 or (WK5_RS09920 or WP_000133524.1) or (WK5_RS22615 or WK5_RS18310)

Subsystem: Peptide metabolism